1263757.3 (emmamglass/PATHGENN), a genome-scale metabolic model of Mycoplasmoides pneumoniae 54524: subsystems with one or two reactions
The model file names no subsystems; reactions are grouped by the subsystem or pathway that their identifiers have in BiGG, VMH, KEGG or MetaCyc, so a group may be only a fragment of its pathway.
The model names genes by KEGG entries, such as mdv:C5Q96_00430. These are probably homologs, not this organism's own genes.

Ubiquinone and other terpenoid-quinone biosynthesis
1. Tyrosine Transaminase (rxn37937_c), EC 2.6.1.1, 2.6.1.5, 2.6.1.57
   2-Oxoglutarate + L-Tyrosine <-> L-Glutamate + p-hydroxyphenylpyruvate  (cytosol)
   Genes: mdv:C5Q96_00430
2. Nadh:Menaquinone Oxidoreductase (rxn11156_c), EC 1.6.5.2
   mql7 + NADH + H+ <-> Menaquinol + NAD  (cytosol)
   Genes: smd:Smed_3499

Phenylalanine, tyrosine and tryptophan biosynthesis
1. L-arogenate:2-oxoglutarate aminotransferase (rxn37694_c), EC 2.6.1.57, 2.6.1.78
   Oxaloacetate + Pretyrosine <-> L-Aspartate + Prephenate  (cytosol)
   Genes: mdv:C5Q96_00430
2. ANPRT (rxn38274_c), EC 2.4.2.18
   Anthranilate + PRPP -> N-5-phosphoribosyl-anthranilate + PPi + H+  (cytosol)
   Genes: daa:AKL17_1428

N-Glycan biosynthesis
1. GDPmannose:dolichyl-phosphate O-beta-D-mannosyltransferase (rxn05918_c), EC 2.4.1.83
   GDP-mannose + Dolichyl phosphate + H+ <-> Dolichyl phosphate D-mannose + GDP  (cytosol)
   Genes: nir:NSED_09940

pyruvate fermentation to acetate and lactate I
1. Pyruvate Dehydrogenase (rxn30418_c), EC 1.2.1.-, 1.2.1.M10, 1.2.4.1
   CoA + NAD + Pyruvate <-> CO2 + Acetyl-CoA + NADH  (cytosol)
   Genes: mpn:MPN391 or mpn:MPN392 or mpn:MPN390 or mpn:MPN393

Styrene degradation
1. Acrylamidase (rxn38278_c), EC 3.5.1.4
   Acrylamide + H2O -> NH3 + Acrylate  (cytosol)
   Genes: lagg:B0E33_10030

Tryptophan metabolism
1. Indole Acetamide Hydrolase (rxn38702_c), EC 3.5.1.4
   Indole-3-acetamide + H2O -> Indoleacetate + NH3  (cytosol)
   Genes: lagg:B0E33_10030

Aminobenzoate degradation
1. Acylamide aminohydrolase (rxn03869_c), EC 3.5.1.4
   Benzamide + H2O -> Benzoate + NH3  (cytosol)
   Genes: lagg:B0E33_10030

Citrate cycle (TCA cycle)
1. Complex_II (rxn30643_c), EC 1.3.5.1
   Succinate + Q <-> Fumarate + QH2  (cytosol)
   Genes: lpl:lp_3491
2. Succinate:CoA ligase (GDP-forming) (rxn00306_c), EC 6.2.1.4
   CoA + Succinate + GTP <-> Phosphate + GDP + Succinyl-CoA  (cytosol)

glycerol degradation V
1. Phosphoenolpyruvate:glycerone phosphotransferase (rxn00745_c), EC 2.7.1.121
   Glycerone + Phosphoenolpyruvate -> Pyruvate + Glycerone-phosphate  (cytosol)
   Genes: amy:ADJ76_02425

Sulfur metabolism
1. 3'-Phospho-5'-Adenylyl Sulfate 3'-Phosphohydrolase (rxn33222_c), EC 3.1.3.7
   H2O + 3-phosphoadenylylsulfate -> Phosphate + APS  (cytosol)
   Genes: mpn:MPN140 or mpn:MPN549
2. Methanethiol:oxygen oxidoreductase (rxn01350_c), EC 1.8.3.4
   MTTL + H2O + O2 -> H2O2 + Formaldehyde + H+ + H2S  (cytosol)

Ascorbate and aldarate metabolism
1. rxn07486 (rxn07486_c), EC 2.7.1.69
   L-Ascorbate + Protein N-pros-phosphohistidine <-> L-Ascorbate 6-phosphate + Protein histidine  (cytosol)
   Genes: mpn:MPN496 or mpn:MPN494 or mpn:MPN495

Fatty Acid Degradation
1. Probable Enoyl-Coa Hydratase/Isomerase (rxn34630_c), EC 4.2.1.-, 4.2.1.17, 4.2.1.55
   Crotonyl-CoA + H2O <-> (S)-3-Hydroxybutyryl-CoA  (cytosol)
   Genes: dex:HWD60_13890
2. primary_alcohol:NAD+ oxidoreductase (rxn05871_c), EC 1.1.1.1, 1.1.1.71
   1-Alcohol + NAD <-> RCHO + NADH + H+  (cytosol)
   Genes: phb:HYN04_09505

beta-Alanine metabolism
1. 3-Hydroxypropionyl-CoA hydro-lyase (rxn32064_c), EC 4.2.1.116, 4.2.1.17
   3-Hydroxypropanoyl-CoA <-> Acrylyl-CoA + H2O  (cytosol)
   Genes: dex:HWD60_13890

unsaturated, even numbered fatty acid beta-oxidation
1. Atech2 (rxn32636_c), EC 4.2.1.119, 4.2.1.17, 4.2.1.55
   3-Hydroxybutanoyl-CoA <-> H2O + Crotonyl-CoA  (cytosol)
   Genes: dex:HWD60_13890

Taurine and hypotaurine metabolism
1. Acetyl-Coa:Phosphate Acetyltransferase (rxn34298_c), EC 2.3.1.8
   Phosphate + Acetyl-CoA <-> Acetylphosphate + CoA  (cytosol)
   Genes: mpj:MPNE_0501
2. Acetate Kinase (Ec:2.7.2.1) (rxn34299_c), EC 2.7.2.15
   Acetate + ATP <-> ADP + Acetylphosphate  (cytosol)
   Genes: mpn:MPN533

Aminoacyl-tRNA biosynthesis
1. Glu-Trna(Gln):L-Glutamine Amido-Ligase(Adp-Forming) (rxn10534_c), EC 6.3.5.7
   L-Glutamine + Glu-tRNA(Gln) + H2O + ATP <-> Gln-tRNA(Gln) + ADP + Phosphate + L-Glutamate + H+  (cytosol)
   Genes: dsa:Desal_1564 or mpn:MPN238 or mpn:MPN237
2. Asp-tRNA(Asn):L-glutamine amido-ligase (ADP-forming) (rxn11595_c), EC 6.3.5.6
   Asn-tRNA(Asn) + ADP + Phosphate + L-Glutamate + 2 H+ <-> Asp-tRNA(Asn) + H2O + ATP + L-Glutamine  (cytosol)
   Genes: dsa:Desal_1564 or mpn:MPN238 or mpn:MPN237

Lipoic acid metabolism
1. ATP:lipoate adenylyltransferase (rxn15699_c), EC 2.7.7.63
   (R)-Lipoic acid + ATP -> PPi + Lipoyl-AMP  (cytosol)
   Genes: mpn:MPN389
2. rxn07585 (rxn07585_c), EC 2.7.7.63
   Lipoyl-AMP + Apoprotein <-> Protein N6-(lipoyl)lysine + AMP + 2 H+  (cytosol)
   Genes: mpn:MPN389

Glyoxylate and dicarboxylate metabolism
1. Aminomethyltransferase (rxn19763_c), EC 1.4.4.2, 1.8.1.4, 2.1.2.10
   NAD + Glycine + Tetrahydrofolate <-> NADH + CO2 + NH3 + 5-10-Methylenetetrahydrofolate  (cytosol)
   Genes: mpn:MPN390
2. Isocitrate Glyoxylate-Lyase (Succinate-Forming) (rxn00336_c), EC 4.1.3.1
   Isocitrate <-> Glyoxalate + Succinate  (cytosol)

superpathway of cytosolic glycolysis (plants), pyruvate dehydrogenase and TCA cycle
1. 2-Oxoglutarate dehydrogenase complex (rxn17745_c), EC 1.2.1.M9, 1.2.4.2, 1.8.1.4
   NAD + CoA + 2-Oxoglutarate <-> Succinyl-CoA + NADH + CO2  (cytosol)
   Genes: mpn:MPN390

Chloroalkane and chloroalkene degradation
1. Formaldehyde dehydrogenase (rxn33272_c), EC 1.2.1.46
   Formaldehyde + H2O + NAD <-> Formate + NADH + 2 H+  (cytosol)
   Genes: strd:NI25_19920
2. cis-3-Chloro-2-propene-1-ol:NAD+ oxidoreductase (rxn14089_c), EC 1.1.1.1
   cis-3-Chloro-2-propene-1-ol + NAD <-> cis-3-Chloroallyl aldehyde + NADH + H+  (cytosol)
   Genes: phb:HYN04_09505

Nitrogen metabolism
1. ATP:carbamate phosphotransferase (rxn01016_c), EC 2.7.2.2
   Carbamate + ATP <-> ADP + Carbamoylphosphate  (cytosol)
   Genes: haxi:HAALTHF_04080n or mpn:MPN307

Alanine, aspartate and glutamate metabolism
1. GLUN (rxn30680_c), EC 3.5.1.2, 3.5.1.38, 6.3.5.4
   H2O + L-Glutamine -> NH3 + L-Glutamate  (cytosol)
   Genes: haxi:HAALTHF_04080n
2. (S)-1-Pyrroline-5-Carboxylate:Nad+ Oxidoreductase (rxn00503_c), EC 1.5.1.12
   1-Pyrroline-5-carboxylate + 2 H2O + NAD <-> NADH + L-Glutamate + H+  (cytosol)

Sphingolipid metabolism
1. Acylneuraminyl hydrolase (rxn15443_c), EC 3.2.1.18
   Cerebroside + 5-acetamido-3,5-dideoxy-D-glycero-beta-D-galacto-non-2-ulopyranosonate <-> GM4 + H2O  (cytosol)
   Genes: bbp:BBPR_1793

molybdenum cofactor biosynthesis
1. Adenylyl-Molybdopterin:Molybdate Molybdate Transferase (Amp-Forming) (rxn16583_c), EC 2.10.1.1
   Molybdate + 5'-O-{[({[(5aR,8R,9aR)-2-amino-4-oxo-6-sulfanyl-7-sulfido-3,5,5a,8,9a,10-hexahydro-4H-pyrano[3,2-g]pteridin-8-yl]methoxy}phosphinato)oxy]phosphinato}adenosine + H+ <-> Mo-molybdopterin + H2O + AMP  (cytosol)
   Genes: iva:Isova_2221 or aai:AARI_04680

Biosynthesis of ansamycins
1. 1-deoxy-1-imino-D-erythrose 4-phosphate synthase (rxn38499_c), EC 2.2.1.1
   Aminofructose 6-phosphate + ribose-5-phosphate <-> Iminoerythrose 4-phosphate + Sedoheptulose7-phosphate  (cytosol)
   Genes: mpn:MPN082

Carbon fixation in photosynthetic organisms
1. Transketolase, Putative (rxn31366_c), EC 2.2.1.1
   D-fructose-6-phosphate + Glyceraldehyde3-phosphate <-> D-Erythrose4-phosphate + D-Xylulose5-phosphate  (cytosol)
   Genes: mpn:MPN082
2. Sedoheptulose 1,7-Bisphosphate D-Glyceraldehyde-3-Phosphate-Lyase (rxn31868_c), EC 4.1.2.-, 4.1.2.13
   Glycerone-phosphate + D-Erythrose4-phosphate <-> Sedoheptulose 1,7-bisphosphate  (cytosol)
   Genes: mpn:MPN025

Starch and sucrose metabolism
1. Protein-N(pai)-phosphohistidine:sugar N(pai)-phosphotransferase (rxn15449_c), EC 2.7.1.69
   Maltose + Protein N-pros-phosphohistidine <-> maltose-6-phosphate + Protein histidine  (cytosol)
   Genes: sply:Q5A_010075

Terpenoid backbone biosynthesis
1. 2-C-methyl-D-erythritol 2,4-cyclodiphosphate synthase (rxn28646_c), EC 4.6.1.12
   2-C-methyl-D-erythritol2-4-cyclodiphosphate + CMP -> 2-phospho-4--cytidine5-diphospho-2-C-methyl-D-erythritol  (cytosol)
   Genes: tta:Theth_0375

Peptidoglycan biosynthesis
1. Udp-N-Acetylmuramoyl-L-Alanyl-D-Glutamyl-L-Lysine:Alanyl-D-Alanine Ligase (Adp-Forming) (rxn03140_c), EC 6.3.2.10
   UDP-N-acetylmuramoyl-L-alanyl-D-glutamyl-L-lysine + ATP + Ala-Ala <-> UDP-N-acetylmuramoyl-L-alanyl-D-glutamyl-L-lysyl-D-alanyl-D-alanine + ADP + Phosphate + H+  (cytosol)
   Genes: thu:AC731_011185

Vitamin B6 metabolism
1. pyridoxine 5'-phosphate synthase (rxn04070_c), EC 2.6.99.2
   3-Amino-2-oxopropyl phosphate + 1-deoxy-D-xylulose5-phosphate -> Pyridoxine phosphate + 2 H2O + Phosphate + H+  (cytosol)
   Genes: tmai:FVE67_08010

Metabolism of xenobiotics by cytochrome P450
1. Trichloroethanol:NAD+ oxidoreductase (rxn32682_c), EC 1.1.1.1
   Chloral hydrate + NADH + H+ <-> Trichloroethanol + H2O + NAD  (cytosol)
   Genes: phb:HYN04_09505

Naphthalene degradation
1. Alcohol:Nad+ Oxidoreductase (rxn31891_c), EC 1.1.1.1
   (2-Naphthyl)methanol + NAD <-> 2-Naphthaldehyde + NADH + H+  (cytosol)
   Genes: phb:HYN04_09505
2. 1-Hydroxymethylnaphthalene:Nad+ Oxidoreductase (rxn04726_c), EC 1.1.1.1
   1-Naphthalenemethanol + NAD <-> 1-Naphthaldehyde + NADH + H+  (cytosol)
   Genes: phb:HYN04_09505

Tyrosine metabolism
1. 3,4-Dihydroxyphenylglycolaldehyde Reductase (rxn38318_c), EC 1.1.1.1
   3,4-Dihydroxymandelaldehyde + NADH + H+ <-> 3,4-Dihydroxyphenylethyleneglycol + NAD  (cytosol)
   Genes: phb:HYN04_09505
2. 4-Hydroxyphenylpyruvate:oxygen oxidoreductase (decarboxylating) (rxn00033_c), EC 1.2.3.13
   2 p-hydroxyphenylpyruvate + O2 -> 2 4-Hydroxyphenylacetate + 2 CO2  (cytosol)

Retinol metabolism
1. Retinol Dehydrogenase (rxn32074_c), EC 1.1.1.1, 1.1.1.105
   Retinol + NAD <-> Retinal + NADH + H+  (cytosol)
   Genes: phb:HYN04_09505

Bisphenol degradation
1. aryl-ester hydrolase (rxn04702_c), EC 3.1.1.-, 3.1.1.2
   4-Hydroxyphenylacetate + H2O <-> Quinol + Acetate  (cytosol)

archaetidylserine and archaetidylethanolamine biosynthesis
1. rxn46348_c, EC 1.3.1.101
   8 NAD(P)+ + (2S)-2,3-bis{[(3R,7R,11R)-3,7,11,15-tetramethylhexadecyl]oxy}propyl phosphate <-> 2,3-Bis-O-(geranylgeranyl)glycerol 1-phosphate + 8 NADH-P-OR-NOP + 8 H+  (cytosol)
2. rxn45744_c
   16 Oxidized-ferredoxins + (2S)-2,3-bis{[(3R,7R,11R)-3,7,11,15-tetramethylhexadecyl]oxy}propyl phosphate <-> 16 H+ + 2,3-Bis-O-(geranylgeranyl)glycerol 1-phosphate + 16 Reduced-ferredoxins  (cytosol)

Valine, leucine and isoleucine biosynthesis
1. Pyruvate:2-Oxobutanoate Acetaldehydetransferase (Decarboxylating) (rxn08043_c), EC 2.2.1.6
   Pyruvate + H+ + 2-Oxobutyrate <-> CO2 + 2-Aceto-2-hydroxybutanoate  (cytosol)

nitrite-dependent anaerobic methane oxidation
1. R09996 (rxn16842_c)
   2 NO <-> N2 + O2  (cytosol)

L-lysine degradation XI (mammalian)
1. L-Alpha-Aminoadipate Delta-Semialdehyde:Nad+ Oxidoreductase (rxn17202_c), EC 1.2.1.31
   Allysine + H2O + NAD(P)+ <-> L-2-Aminoadipate + 2 H+ + NADH-P-OR-NOP  (cytosol)

superpathway of phospholipid biosynthesis I (bacteria)
1. Acyl-Coa:Sn-Glycerol-3-Phosphate 1-O-Acyltransferase (rxn10204_c), EC 2.3.1.15
   strcoa + Glycerol-3-phosphate <-> 1-octadecanoyl-sn-glycerol 3-phosphate + CoA  (cytosol)

oxalate degradation I
1. rxn45616_c, EC 1.2.7.10
   Oxalate + 2 Oxidized-ferredoxins <-> 2 Reduced-ferredoxins + 2 CO2  (cytosol)

iron reduction and absorption
1. RXN-9458.ce (rxn25583_c)
   2 Fe2+ [extracellular] <-> 2 Fe2+ [cytosol]

formaldehyde assimilation I (serine pathway)
1. RXN-2802 (rxn23808_c)
   2 H2O + Acetyl-CoA -> CoA + Glyoxalate + 5 H+  (cytosol)

4-aminophenol degradation
1. benzene-1,4-diol synthase (rxn42899_c), EC 3.5.4.-
   H2O + H+ + p-Aminophenol <-> NH3 + Quinol  (cytosol)

nitrogen fixation II (flavodoxin)
1. Reduced Flavodoxin:Dinitrogen Oxidoreductase (Atp-Hydrolysing) (rxn20288_c), EC 1.19.6.1
   H2O + ATP + 7 H+ + N2 + 6 Reduced-flavodoxins <-> ADP + Phosphate + 2 NH3 + 6 Oxidized-flavodoxins  (cytosol)
2. rxn46323_c, EC 1.19.6.1
   16 H2O + 16 ATP + N2 + 4 Reduced-flavodoxins <-> H2 + 16 ADP + 16 Phosphate + 2 NH3 + 6 H+ + 4 Oxidized-flavodoxins  (cytosol)

L-methionine biosynthesis IV (archaea)
1. rxn41427_c, EC 2.8.1.m
   3 H+ + H2S + L-Aspartate4-semialdehyde + 2 Reduced-ferredoxins <-> H2O + Homocysteine + 2 Oxidized-ferredoxins  (cytosol)

L-lysine degradation IX
1. L-Lysine:Pyruvate Aminotransferase (rxn39267_c)
   Pyruvate + L-Lysine <-> L-Alanine + Allysine  (cytosol)

hydrogen production I
1. bifurcating [FeFe] hydrogenase (rxn22535_c), EC 1.12.1.4
   NAD + 2 H2 + 2 Oxidized-ferredoxins <-> NADH + 3 H+ + 2 Reduced-ferredoxins  (cytosol)